AGORA2 Bacillus cereus IS845 00: Sulfur metabolism
Organism: Bacillus cereus IS845 00
12 reactions and 27 genes.

1. S-Alkyl-L-cysteine S-oxide alkyl-sulfenate-lyase (ACOASL)
   S-Alkyl-L-cysteine S-oxide ⇌ 2-aminoacrylic acid + Alkyl sulfenate  (cytosol)
   Genes: WP_000122291.1 or IGS_RS04905 or WP_001175834.1 or WP_001201909.1 or IGS_RS01650

2. Adenosine phosphosulfate reductase (Menaquinol) (APSRmq), EC 1.8.4.8
   Menaquinol 8 + Phosphoadenosine phosphosulfate → 2 H+ + Menaquinone 8 + adenosine 3,5-bismonophosphate(4-) + Sulfite  (cytosol)
   Genes: 1053214.3.4760_12.peg

3. Sulfite reductase (ferredoxin) (FXXRDO), EC 1.8.7.1
   3 Oxidized ferredoxin + 3 H2O + Hydrogen sulfide ⇌ 3 Reduced ferredoxin + 2 H+ + Sulfite  (cytosol)
   Genes: IGS_RS24210
   MetaNetX MNXR84814

4. sulfite reductase (NADPH2) (SULRi), EC 1.8.1.2
   5 H+ + 3 NADPH + Sulfite → 3 H2O + Hydrogen sulfide + 3 NADP+  (cytosol)
   Genes: 1053214.3.824_15.peg

5. Thiosulfate thiol sulfurtransferase (TSULST)
   2 Reduced glutathione + thiosulfate(2-) ⇌ Oxidized glutathione + Hydrogen sulfide + Sulfite  (cytosol)
   Genes: IGS_RS02505 or IGS_RS02340 or WP_001020761.1 or WP_000439906.1 or WP_000973746.1
   MetaNetX MNXR84885

6. thiol-containing-reductant:hydroperoxide oxidoreductase (H2O2OR)
   2 Aryl thiol + Hydroperoxide ⇌ H2O + alcohol + Oxidized thiol-containing reductant (R-S-S-R)  (cytosol)
   Genes: WP_001133472.1 or WP_000924421.1 or WP_000633716.1

7. 2-mercaptoethanesulfonate,acetoacetate:NADP+ oxidoreductase (MESAAOR)
   Acetoacetate + Coenzyme M + NADP+ ⇌ CO2 + NADPH + 2-(2-Oxopropylthio)ethanesulfonate  (cytosol)
   Genes: WP_001288072.1

8. S-Methyl-3-phospho-1-thio-D-glycerate phosphohydrolase (MPTGPH)
   H2O + S-Methyl-3-phospho-1-thio-D-glycerate ⇌ H+ + S-Methyl-1-thio-D-glycerate + phosphate  (cytosol)
   Genes: IGS_RS21145 or WP_000288837.1

9. Sulfoacetaldehyde acetyltransferase (SACALDACT), EC 2.3.3.15
   phosphate + Sulfoacetaldehyde → Acetyl phosphate + H+ + Sulfite  (cytosol)
   Genes: IGS_RS20510

10. FMN-dependent monooxygenase taurine (TFMO2)
   Reduced FMN + O2 + Taurine → Aminoacetaldehyde + FMN + H2O + H+ + Sulfite  (cytosol)
   Genes: IGS_RS18035 or WP_000422270.1
   MetaNetX MNXR82821

11. AMP,sulfite:thioredoxin-disulfide oxidoreductase(adenosine-5-phosphosulfate-forming) (PAAMOR), EC 1.8.4.10
   H2O + Phosphoadenosine phosphosulfate + Reduced thioredoxin → AMP + 2 H+ + phosphate + Sulfite + Oxidized thioredoxin  (cytosol)
   Genes: IGS_RS24195 and IGS_RS24195
   MetaNetX MNXR81713

12. Thioredoxin reductase (EC 1.8.1.9) (TRDRr)
   H+ + NADPH + Oxidized thioredoxin ⇌ NADP+ + Reduced thioredoxin  (cytosol)
   Genes: IGS_RS09835 or IGS_RS05010 or IGS_RS06185 or IGS_RS24565
   MetaNetX MNXR84310

Genes: WP_000122291.1, IGS_RS04905, WP_001175834.1, WP_001201909.1, IGS_RS01650, 1053214.3.4760_12.peg, IGS_RS24210, WP_001133472.1, WP_000924421.1, WP_000633716.1, WP_001288072.1, IGS_RS21145, WP_000288837.1, IGS_RS24195, IGS_RS20510, 1053214.3.824_15.peg, IGS_RS18035, WP_000422270.1, IGS_RS09835, IGS_RS05010, IGS_RS06185, IGS_RS24565, IGS_RS02505, IGS_RS02340, WP_001020761.1, WP_000439906.1, WP_000973746.1